One subsystem of KBase model GCF_001578185.1, a genome-scale metabolic model of Peribacillus simplex: 53 reactions and 76 genes.
The model file names no subsystems; reactions are grouped by the subsystem or pathway that their identifiers have in BiGG, VMH, KEGG or MetaCyc, so a group may be only a fragment of its pathway.

reaction | equation | compartment | EC | gene rule | PMID
Urea transport via facilitate diffusion | Urea [extracellular space] <-> Urea [cytosol] | several | - | UP17_RS03310 | -
Cob(1)alamin transport via ABC system | H2O [cytosol] + ATP [cytosol] + Cbl [extracellular space] -> ADP [cytosol] + Phosphate [cytosol] + H+ [cytosol] + Cbl [cytosol] | several | 3.6.3.33 | UP17_RS24605 and UP17_RS24595 and UP17_RS24600 and UP17_RS22965 | -
D-glucosamine transport via PEP:Pyr PTS | Phosphoenolpyruvate [cytosol] + GLUM [extracellular space] <-> Pyruvate [cytosol] + D-Glucosamine phosphate [cytosol] | several | - | UP17_RS06780 | -
D-fructose transport via PEP:Pyr PTS | Phosphoenolpyruvate [cytosol] + D-Fructose [extracellular space] <-> Pyruvate [cytosol] + D-fructose-1-phosphate [cytosol] | several | - | UP17_RS06780 and UP17_RS13980 | -
mannitol transport via PEP:Pyr PTS | Phosphoenolpyruvate [cytosol] + D-Mannitol [extracellular space] <-> Pyruvate [cytosol] + D-mannitol-1-phosphate [cytosol] | several | - | UP17_RS06780 and UP17_RS19165 | -
maltose transport via PEP:Pyr PTS | Phosphoenolpyruvate [cytosol] + Maltose [extracellular space] <-> Pyruvate [cytosol] + maltose-6-phosphate [cytosol] | several | - | UP17_RS06780 and UP17_RS20545 | -
sucrose transport via PEP:Pyr PTS | Phosphoenolpyruvate [cytosol] + Sucrose [extracellular space] <-> Pyruvate [cytosol] + 6-Phosphosucrose [cytosol] | several | - | UP17_RS06780 and UP17_RS08500 | -
Galactitol transport via PEP:Pyr PTS | Phosphoenolpyruvate [cytosol] + Dulcose [extracellular space] <-> Pyruvate [cytosol] + Galactitol 1-phosphate [cytosol] | several | - | UP17_RS06780 | -
N-Acetyl-D-glucosamine transport via PEP:Pyr PTS | Phosphoenolpyruvate [cytosol] + N-Acetyl-D-glucosamine [extracellular space] <-> Pyruvate [cytosol] + N-Acetyl-D-glucosamine 6-phosphate [cytosol] | several | - | UP17_RS06780 and UP17_RS01180 and UP17_RS10705 | -
arbutin transport via PEP:Pyr PTS | Phosphoenolpyruvate [cytosol] + Ursin [extracellular space] <-> Pyruvate [cytosol] + Arbutin-6P [cytosol] | several | - | UP17_RS06780 | -
D-sorbitol transport via PEP:Pyr PTS | Phosphoenolpyruvate [cytosol] + Sorbitol [extracellular space] <-> Pyruvate [cytosol] + Sorbitol 6-phosphate [cytosol] | several | - | UP17_RS06780 | -
D-mannose transport via PEP:Pyr PTS | Phosphoenolpyruvate [cytosol] + D-Mannose [extracellular space] <-> Pyruvate [cytosol] + D-mannose-6-phosphate [cytosol] | several | - | UP17_RS14915 or UP17_RS06780 | -
D-glucose transport via PEP:Pyr PTS | D-Glucose [extracellular space] + Phosphoenolpyruvate [cytosol] <-> Pyruvate [cytosol] + D-glucose-6-phosphate [cytosol] | several | - | (UP17_RS08515 and UP17_RS01885) or (UP17_RS06780 and UP17_RS08515 and UP17_RS01885) or UP17_RS20545 | -
trehalose transport via PEP:Pyr PTS | Phosphoenolpyruvate [cytosol] + TRHL [extracellular space] <-> Pyruvate [cytosol] + Trehalose 6-phosphate [cytosol] | several | - | UP17_RS06780 and UP17_RS09195 | -
Na+/glutamate symport | L-Glutamate [extracellular space] + Na+ [extracellular space] <-> L-Glutamate [cytosol] + Na+ [cytosol] | several | - | (UP17_RS20150 and UP17_RS01320) or UP17_RS24780 or UP17_RS10040 | -
nonpolar-amino-acid-transporting ATPase | H2O [cytosol] + ATP [cytosol] + L-Leucine [extracellular space] -> ADP [cytosol] + Phosphate [cytosol] + H+ [cytosol] + L-Leucine [cytosol] | several | 3.6.3.22 | UP17_RS17295 or (UP17_RS17315 and UP17_RS17325) or UP17_RS17305 or UP17_RS17300 or UP17_RS17310 | -
D-gluconate transport via proton symport, reversible | H+ [extracellular space] + GLCN [extracellular space] <-> H+ [cytosol] + GLCN [cytosol] | several | - | UP17_RS01605 | -
arginine/ornithine antiporter | L-Arginine [extracellular space] + Ornithine [cytosol] <-> L-Arginine [cytosol] + Ornithine [extracellular space] | several | - | UP17_RS06700 and UP17_RS09150 and UP17_RS01790 and UP17_RS14870 and UP17_RS16560 | -
nonpolar-amino-acid-transporting ATPase | H2O [cytosol] + ATP [cytosol] + L-Methionine [extracellular space] -> ADP [cytosol] + Phosphate [cytosol] + L-Methionine [cytosol] + H+ [cytosol] | several | 3.6.3.22 | UP17_RS21270 and UP17_RS23160 and UP17_RS20395 and UP17_RS20390 and UP17_RS23155 | -
succinate transport via proton symport (2 H) | Succinate [extracellular space] + 2 H+ [extracellular space] <-> Succinate [cytosol] + 2 H+ [cytosol] | several | - | UP17_RS02515 | -
choline transport via ABC system | H2O [cytosol] + ATP [cytosol] + Choline [extracellular space] -> ADP [cytosol] + Phosphate [cytosol] + H+ [cytosol] + Choline [cytosol] | several | - | UP17_RS12355 and UP17_RS12360 and UP17_RS12350 and UP17_RS12345 | -
ethanesulfonate transport via ABC system | H2O [cytosol] + ATP [cytosol] + ethanesulfonate [extracellular space] -> ADP [cytosol] + Phosphate [cytosol] + H+ [cytosol] + ethanesulfonate [cytosol] | several | - | UP17_RS00295 and UP17_RS04060 | -
ATP phosphohydrolase (taurine-importing) | H2O [cytosol] + ATP [cytosol] + Taurine [extracellular space] -> ADP [cytosol] + Phosphate [cytosol] + H+ [cytosol] + Taurine [cytosol] | several | 3.6.3.36, 3.A.1.17.- | UP17_RS00295 and UP17_RS04060 | -
spermidine transport via ABC system | H2O [cytosol] + ATP [cytosol] + Spermidine [extracellular space] -> ADP [cytosol] + Phosphate [cytosol] + H+ [cytosol] + Spermidine [cytosol] | several | 3.6.3.31 | UP17_RS03375 and UP17_RS01130 and UP17_RS01120 and UP17_RS01125 and UP17_RS12060 and UP17_RS01135 and UP17_RS10290 and UP17_RS20535 | -
D-methionine transport via ABC system | H2O [cytosol] + ATP [cytosol] + D-Methionine [extracellular space] -> ADP [cytosol] + Phosphate [cytosol] + H+ [cytosol] + D-Methionine [cytosol] | several | 7.4.2.j | UP17_RS21270 and UP17_RS23160 and UP17_RS20395 and UP17_RS20390 and UP17_RS23155 | -
putrescine transport via ABC system | H2O [cytosol] + ATP [cytosol] + Putrescine [extracellular space] -> ADP [cytosol] + Phosphate [cytosol] + H+ [cytosol] + Putrescine [cytosol] | several | 3.6.3.31 | UP17_RS03375 and UP17_RS01130 and UP17_RS01120 and UP17_RS01125 and UP17_RS12060 and UP17_RS01135 and UP17_RS10290 and UP17_RS20535 | -
D-glucuronate transport via proton symport, reversible | H+ [extracellular space] + Glucuronate [extracellular space] <-> H+ [cytosol] + Glucuronate [cytosol] | several | 2.A.1.14.- | UP17_RS13855 | -
3-phenylpropionate transport via proton symport, reversible | H+ [extracellular space] + Phenylpropanoate [extracellular space] <-> H+ [cytosol] + Phenylpropanoate [cytosol] | several | - | UP17_RS13570 | -
L-arabinose transport via ABC system | H2O [cytosol] + ATP [cytosol] + L-Arabinose [extracellular space] -> ADP [cytosol] + Phosphate [cytosol] + H+ [cytosol] + L-Arabinose [cytosol] | several | - | (UP17_RS02290 and UP17_RS02300 and UP17_RS02295 and UP17_RS13720) or UP17_RS05345 | -
ATP phosphohydrolase (disaccharide-importing) | H2O [cytosol] + ATP [cytosol] + Amylotriose [extracellular space] -> ADP [cytosol] + Phosphate [cytosol] + H+ [cytosol] + Amylotriose [cytosol] | several | 3.6.3.18 | UP17_RS05775 | -
D-galacturonate transport via proton symport, reversible | H+ [extracellular space] + D-Galacturonate [extracellular space] <-> H+ [cytosol] + D-Galacturonate [cytosol] | several | 2.A.1.14.- | UP17_RS13855 | -
Fumarate transport via proton symport (2 H) | 2 H+ [extracellular space] + Fumarate [extracellular space] <-> 2 H+ [cytosol] + Fumarate [cytosol] | several | - | UP17_RS02515 | -
Maltose-ABC transport | H2O [cytosol] + ATP [cytosol] + Maltose [extracellular space] -> ADP [cytosol] + Phosphate [cytosol] + H+ [cytosol] + Maltose [cytosol] | several | 3.6.3.18, 3.6.3.19, 3.A.1.1.- | (UP17_RS02295 and UP17_RS13720 and UP17_RS02300 and UP17_RS02290) or UP17_RS05345 or UP17_RS05775 | -
acetoacetate transport via proton symport | H+ [extracellular space] + Acetoacetate [extracellular space] <-> H+ [cytosol] + Acetoacetate [cytosol] | several | - | UP17_RS19950 | -
Butyrate transport via proton symport, reversible | H+ [extracellular space] + Butyrate [extracellular space] <-> H+ [cytosol] + Butyrate [cytosol] | several | - | UP17_RS19950 | -
Isethionate transport via ABC system | H2O [cytosol] + ATP [cytosol] + Isethionate [extracellular space] -> ADP [cytosol] + Phosphate [cytosol] + H+ [cytosol] + Isethionate [cytosol] | several | - | UP17_RS00295 and UP17_RS04060 | -
butanesulfonate transport via ABC system | H2O [cytosol] + ATP [cytosol] + butanesulfonate [extracellular space] -> ADP [cytosol] + Phosphate [cytosol] + H+ [cytosol] + butanesulfonate [cytosol] | several | - | UP17_RS00295 and UP17_RS04060 | -
Glycine betaine transport via ABC system | H2O [cytosol] + ATP [cytosol] + BET [extracellular space] -> ADP [cytosol] + Phosphate [cytosol] + H+ [cytosol] + BET [cytosol] | several | 3.A.1.12.- | (UP17_RS01805 and UP17_RS01800) or UP17_RS01800 | -
D-galactarte transport via proton symport, reversible | H+ [extracellular space] + D-Mucic acid [extracellular space] <-> H+ [cytosol] + D-Mucic acid [cytosol] | several | 2.A.3.1.- | UP17_RS19530 | -
Malate transport via proton symport (2 H) | 2 H+ [extracellular space] + L-Malate [extracellular space] <-> 2 H+ [cytosol] + L-Malate [cytosol] | several | - | UP17_RS02515 | -
manganese transport in via proton symport | Mn2+ [extracellular space] + H+ [extracellular space] -> Mn2+ [cytosol] + H+ [cytosol] | several | 2.A.55.-.- | UP17_RS18585 | -
Carnitine-ABC transport | H2O [cytosol] + ATP [cytosol] + Carnitine [extracellular space] -> ADP [cytosol] + Phosphate [cytosol] + H+ [cytosol] + Carnitine [cytosol] | several | - | UP17_RS12355 and UP17_RS12360 and UP17_RS12350 and UP17_RS12345 | -
monosaccharide-transporting ATPase | H2O [cytosol] + ATP [cytosol] + D-Ribose [extracellular space] -> ADP [cytosol] + Phosphate [cytosol] + H+ [cytosol] + D-Ribose [cytosol] | several | 3.6.3.17 | UP17_RS13700 and UP17_RS13690 and UP17_RS02360 and UP17_RS02365 and UP17_RS13695 | -
Crotono-betaine ABC transport | H2O [cytosol] + ATP [cytosol] + crotonobetaine [extracellular space] -> ADP [cytosol] + Phosphate [cytosol] + H+ [cytosol] + crotonobetaine [cytosol] | several | - | UP17_RS01805 and UP17_RS01800 | -
sulfoacetate transport via ABC system | H2O [cytosol] + ATP [cytosol] + Sulfoacetate [extracellular space] -> ADP [cytosol] + Phosphate [cytosol] + H+ [cytosol] + Sulfoacetate [cytosol] | several | - | UP17_RS00295 and UP17_RS04060 | -
maltohexaose transport via ABC system | H2O [cytosol] + ATP [cytosol] + Maltohexaose [extracellular space] -> ADP [cytosol] + Phosphate [cytosol] + H+ [cytosol] + Maltohexaose [cytosol] | several | - | UP17_RS05775 | -
nonpolar-amino-acid-transporting ATPase | H2O [cytosol] + ATP [cytosol] + L-Isoleucine [extracellular space] -> ADP [cytosol] + Phosphate [cytosol] + H+ [cytosol] + L-Isoleucine [cytosol] | several | 3.6.3.22 | UP17_RS17295 or (UP17_RS17315 and UP17_RS17325) or UP17_RS17305 or UP17_RS17300 or UP17_RS17310 | -
Aspartate transport via proton symport (2 H) | L-Aspartate [extracellular space] + 2 H+ [extracellular space] <-> L-Aspartate [cytosol] + 2 H+ [cytosol] | several | - | UP17_RS02515 | -
methanesulfonate transport via ABC system | H2O [cytosol] + ATP [cytosol] + methanesulfonate [extracellular space] -> ADP [cytosol] + Phosphate [cytosol] + H+ [cytosol] + methanesulfonate [cytosol] | several | - | UP17_RS00295 and UP17_RS04060 | -
ATP phosphohydrolase (polar-amino-acid-importing) | H2O [cytosol] + ATP [cytosol] + L-Glutamine [extracellular space] -> ADP [cytosol] + Phosphate [cytosol] + L-Glutamine [cytosol] + H+ [cytosol] | several | 3.6.3.21, 7.4.2.1 | UP17_RS03685 and UP17_RS15970 and UP17_RS24710 | -
nonpolar-amino-acid-transporting ATPase | H2O [cytosol] + ATP [cytosol] + L-Valine [extracellular space] -> ADP [cytosol] + Phosphate [cytosol] + H+ [cytosol] + L-Valine [cytosol] | several | 3.6.3.22 | UP17_RS17295 or (UP17_RS17315 and UP17_RS17325) or UP17_RS17305 or UP17_RS17300 or UP17_RS17310 | -
thiamine transport via ABC system | H2O [cytosol] + ATP [cytosol] + Thiamin [extracellular space] -> ADP [cytosol] + Phosphate [cytosol] + H+ [cytosol] + Thiamin [cytosol] | several | 7.6.2.p | UP17_RS10285 or (UP17_RS10570 and UP17_RS10565) | -
D-Glucose-ABC transport | H2O [cytosol] + ATP [cytosol] + D-Glucose [extracellular space] -> ADP [cytosol] + Phosphate [cytosol] + D-Glucose [cytosol] + H+ [cytosol] | several | 7.5.2.- | (UP17_RS02290 and UP17_RS02300 and UP17_RS02295 and UP17_RS13720) or UP17_RS05345 | -

Genes: UP17_RS03310, UP17_RS24605, UP17_RS24595, UP17_RS24600, UP17_RS22965, UP17_RS06780, UP17_RS13980, UP17_RS20150, UP17_RS01320, UP17_RS24780, UP17_RS10040, UP17_RS17295, UP17_RS17315, UP17_RS17325, UP17_RS17305, UP17_RS17300, UP17_RS17310, UP17_RS19165, UP17_RS01605, UP17_RS06700, UP17_RS09150, UP17_RS01790, UP17_RS14870, UP17_RS16560, UP17_RS20545, UP17_RS21270, UP17_RS23160, UP17_RS20395, UP17_RS20390, UP17_RS23155, UP17_RS02515, UP17_RS12355, UP17_RS12360, UP17_RS12350, UP17_RS12345, UP17_RS08500, UP17_RS00295, UP17_RS04060, UP17_RS03375, UP17_RS01130, UP17_RS01120, UP17_RS01125, UP17_RS12060, UP17_RS01135, UP17_RS10290, UP17_RS20535, UP17_RS01180, UP17_RS10705, UP17_RS13855, UP17_RS13570, UP17_RS02290, UP17_RS02300, UP17_RS02295, UP17_RS13720, UP17_RS05345, UP17_RS05775, UP17_RS14915, UP17_RS19950, UP17_RS01805, UP17_RS01800, UP17_RS19530, UP17_RS18585, UP17_RS08515, UP17_RS01885, UP17_RS09195, UP17_RS13700, UP17_RS13690, UP17_RS02360, UP17_RS02365, UP17_RS13695, UP17_RS03685, UP17_RS15970, UP17_RS24710, UP17_RS10285, UP17_RS10570, UP17_RS10565

Subsystem: Transport, Inner Membrane